Streptococcus infantarius subsp. infantarius ATCC BAA-102 (cgj-tang/MAMBO_MCMC_run): Cofactor and Prosthetic Group Biosynthesis
Organism: Streptococcus infantarius subsp. infantarius
49 reactions and 44 genes.
The model file names no subsystems; reactions are grouped by the subsystem or pathway that their identifiers have in BiGG, VMH, KEGG or MetaCyc, so a group may be only a fragment of its pathway.

1. acyl-carrier protein synthase, EC 2.7.8.7
   apoprotein + Coenzyme A -> acyl carrier protein + proton + adenosine 3',5'-bismonophosphate(4-)  (cytosol)
   Genes: 0000000.0.peg.928

2. 4-amino-4-deoxychorismate synthase, EC 2.6.1.85
   chorismate + L-glutamine -> 4-amino-4-deoxychorismate + L-glutamate(1-)  (cytosol)
   Genes: 0000000.0.peg.101 or 0000000.0.peg.579 or 0000000.0.peg.579

3. 4-aminobenzoate synthase, EC 4.1.3.38
   4-amino-4-deoxychorismate -> 4-Aminobenzoate + proton + pyruvate  (cytosol)
   Genes: 0000000.0.peg.101

4. dihydropteroate synthase, EC 2.5.1.15
   4-Aminobenzoate + 6-hydroxymethyl-dihydropterin pyrophosphate -> Dihydropteroate + Diphosphate  (cytosol)
   Genes: 471872.6.peg.104

5. dihydrofolate synthase, EC 6.3.2.12
   ATP + Dihydropteroate + L-glutamate(1-) -> ADP + 7,8-Dihydrofolate + proton + hydrogenphosphate  (cytosol)
   Genes: (0000000.0.peg.102 and 0000000.0.peg.1383) or (0000000.0.peg.102 and 0000000.0.peg.1383)

6. dihydrofolate reductase, EC 1.5.1.3
   7,8-Dihydrofolate + proton + Nicotinamide adenine dinucleotide phosphate - reduced <-> Nicotinamide adenine dinucleotide phosphate + 5,6,7,8-Tetrahydrofolate  (cytosol)
   Genes: 0000000.0.peg.310

7. 1-deoxy-D-xylulose 5-phosphate synthase, EC 4.1.3.37
   Glyceraldehyde 3-phosphate + proton + pyruvate -> carbon dioxide + 1-deoxy-D-xylulose 5-phosphate  (cytosol)
   Genes: 0000000.0.peg.270

8. thiazole phosphate synthesis
   ATP + L-cysteine + 1-deoxy-D-xylulose 5-phosphate + L-tyrosine -> 4-Hydroxy-benzyl alcohol + 4-Methyl-5-(2-phosphoethyl)-thiazole + L-alanine + AMP + carbon dioxide + Water + proton + Diphosphate  (cytosol)
   Genes: 0000000.0.peg.1381 or 0000000.0.peg.967

9. thiamine-phosphate diphosphorylase, EC 2.5.1.3
   2-Methyl-4-amino-5-hydroxymethylpyrimidine diphosphate + 4-Methyl-5-(2-phosphoethyl)-thiazole + proton -> Diphosphate + Thiamin monophosphate  (cytosol)
   Genes: 0000000.0.peg.1129

10. Gamma-glutamylcysteine synthetase, EC 6.3.2.2
   ATP + L-cysteine + L-glutamate(1-) -> ADP + gamma-L-Glutamyl-L-cysteine + proton + hydrogenphosphate  (cytosol)
   Genes: 0000000.0.peg.87

11. glutathione synthetase, EC 6.3.2.3
   ATP + gamma-L-Glutamyl-L-cysteine + Glycine -> ADP + Reduced glutathione + proton + hydrogenphosphate  (cytosol)
   Genes: 0000000.0.peg.87

12. Glutamyl-tRNA synthetase, EC 6.1.1.17
   ATP + L-glutamate(1-) + tRNA (Glu) -> AMP + L-Glutamyl-tRNA(Glu) + Diphosphate  (cytosol)
   Genes: 0000000.0.peg.749

13. O-Phospho-4-hydroxy-L-threonine:2-oxoglutarate aminotransferase, EC 2.6.1.52
   L-glutamate(1-) + 2-Oxo-3-hydroxy-4-phosphobutanoate <-> 2-Oxoglutarate + O-Phospho-4-hydroxy-L-threonine  (cytosol)
   Genes: 0000000.0.peg.1658

14. 4-Hydroxy-L-threonine synthase, EC 4.2.3.1
   Water + O-Phospho-4-hydroxy-L-threonine -> 4-Hydroxy-L-threonine + hydrogenphosphate  (cytosol)
   Genes: 0000000.0.peg.343

15. 5-amino-6-(5-phosphoribosylamino)uracil reductase, EC 1.1.1.193
   5-Amino-6-(5-phosphoribosylamino)uracil + proton + Nicotinamide adenine dinucleotide phosphate - reduced -> 5-Amino-6-(5-phosphoribitylamino)uracil + Nicotinamide adenine dinucleotide phosphate  (cytosol)
   Genes: 0000000.0.peg.1182

16. pyrimidine phosphatase, EC 3.1.3.-
   5-Amino-6-(5-phosphoribitylamino)uracil + Water -> 4-(1-D-Ribitylamino)-5-aminouracil + hydrogenphosphate  (cytosol)

17. riboflavin synthase, EC 2.5.1.9
   4-(1-D-Ribitylamino)-5-aminouracil + 3,4-dihydroxy-2-butanone 4-phosphate -> 6,7-Dimethyl-8-(1-D-ribityl)lumazine + 2 Water + hydrogenphosphate  (cytosol)
   Genes: 0000000.0.peg.1185

18. riboflavin synthase, EC 2.5.1.9
   2 6,7-Dimethyl-8-(1-D-ribityl)lumazine -> 4-(1-D-Ribitylamino)-5-aminouracil + Riboflavin  (cytosol)
   Genes: 0000000.0.peg.1183

19. riboflavin kinase, EC 2.7.1.26
   ATP + Riboflavin -> ADP + FMN + proton  (cytosol)
   Genes: 0000000.0.peg.1117

20. FMN adenylyltransferase, EC 2.7.7.2
   ATP + FMN + proton -> Flavin adenine dinucleotide oxidized + Diphosphate  (cytosol)
   Genes: 0000000.0.peg.1117

21. aspartate 1-decarboxylase, EC 4.1.1.15
   L-aspartate(1-) + proton -> beta-alanine + carbon dioxide  (cytosol)
   Genes: 0000000.0.peg.666

22. pantothenate synthase, EC 6.3.2.1
   beta-alanine + ATP + (R)-Pantoate -> AMP + proton + (R)-Pantothenate + Diphosphate  (cytosol)
   Genes: 0000000.0.peg.665

23. pantothenate kinase, EC 2.7.1.33
   ATP + (R)-Pantothenate -> D-4'-Phosphopantothenate + ADP + proton  (cytosol)
   Genes: 0000000.0.peg.1098

24. L-aspartate oxidase, EC 1.4.3.16
   L-aspartate(1-) + Fumarate -> proton + Iminoaspartate + Succinate  (cytosol)

25. quinolinate synthase, EC 4.1.99.-
   Dihydroxyacetone phosphate + Iminoaspartate -> 2 Water + hydrogenphosphate + quinolinate(2-)  (cytosol)
   Genes: 0000000.0.peg.892

26. nicotinate-nucleotide diphosphorylase (carboxylating), EC 2.4.2.19
   2 proton + 5-Phospho-alpha-D-ribose 1-diphosphate + quinolinate(2-) -> carbon dioxide + Nicotinate D-ribonucleotide + Diphosphate  (cytosol)
   Genes: 0000000.0.peg.894

27. L-aspartate oxidase, EC 1.4.3.16
   L-aspartate(1-) + O2 -> Hydrogen peroxide + proton + Iminoaspartate  (cytosol)
   Genes: 0000000.0.peg.893

28. 4-(cytidine 5-diphospho)-2-C-methyl-D-erythritol kinase, EC 2.7.1.148
   4-(cytidine 5-diphospho)-2-C-methyl-D-erythritol + ATP -> 2-phospho-4-(cytidine 5-diphospho)-2-C-methyl-D-erythritol + ADP + proton  (cytosol)
   Genes: 0000000.0.peg.740

29. coproporphyrinogen oxidase (O2 required), EC 1.3.3.3
   Coproporphyrinogen III + 2 proton + O2 -> 2 carbon dioxide + 2 Water + Protoporphyrinogen IX  (cytosol)
   Genes: 0000000.0.peg.1471

30. 3,4-Dihydroxy-2-butanone-4-phosphate synthase, EC 4.1.99.12
   D-ribulose 5-phosphate(2-) -> 3,4-dihydroxy-2-butanone 4-phosphate + Formate + proton  (cytosol)
   Genes: 0000000.0.peg.1184

31. dephospho-CoA kinase, EC 2.7.1.24
   ATP + Dephospho-CoA -> ADP + Coenzyme A + proton  (cytosol)
   Genes: 0000000.0.peg.1620

32. Erythrose 4-phosphate dehydrogenase, EC 1.2.1.72
   D-Erythrose 4-phosphate + Water + Nicotinamide adenine dinucleotide <-> 4-Phospho-D-erythronate + 2 proton + Nicotinamide adenine dinucleotide - reduced  (cytosol)
   Genes: 0000000.0.peg.847

33. GTP cyclohydrolase I, EC 3.5.4.16
   GTP + Water -> 7,8-dihydroneopterin 3'-triphosphate(4-) + Formate + proton  (cytosol)
   Genes: 0000000.0.peg.103

34. GTP diphosphokinase, EC 2.7.6.5
   ATP + GTP -> AMP + Guanosine 3-diphosphate 5-triphosphate + proton  (cytosol)
   Genes: (0000000.0.peg.287 and 0000000.0.peg.661) or 0000000.0.peg.970

35. hydroxyethylthiazole kinase, EC 2.7.1.50
   4-Methyl-5-(2-hydroxyethyl)-thiazole + ATP -> 4-Methyl-5-(2-phosphoethyl)-thiazole + ADP + proton  (cytosol)
   Genes: 0000000.0.peg.1130

36. hydroxymethylpyrimidine kinase (ATP), EC 2.7.1.49
   4-Amino-5-hydroxymethyl-2-methylpyrimidine + ATP -> 4-Amino-2-methyl-5-phosphomethylpyrimidine + ADP + proton  (cytosol)
   Genes: 0000000.0.peg.1131

37. phosphomethylpyrimidine kinase, EC 2.7.4.7
   4-Amino-2-methyl-5-phosphomethylpyrimidine + ATP -> 2-Methyl-4-amino-5-hydroxymethylpyrimidine diphosphate + ADP  (cytosol)
   Genes: 0000000.0.peg.1131

38. isopentenyl-diphosphate D-isomerase, EC 5.3.3.2
   Isopentenyl diphosphate <-> Dimethylallyl diphosphate  (cytosol)
   Genes: 0000000.0.peg.304

39. dimethylallyltranstransferase, EC 2.5.1.1
   Dimethylallyl diphosphate + Isopentenyl diphosphate -> Geranyl diphosphate + Diphosphate  (cytosol)
   Genes: 0000000.0.peg.532

40. geranyltranstransferase, EC 2.5.1.10
   Geranyl diphosphate + Isopentenyl diphosphate -> Farnesyl diphosphate + Diphosphate  (cytosol)
   Genes: 0000000.0.peg.532

41. Undecaprenyl diphosphate synthase, EC 2.5.1.31
   Farnesyl diphosphate + 8 Isopentenyl diphosphate -> 8 Diphosphate + Undecaprenyl diphosphate  (cytosol)

42. 3-methyl-2-oxobutanoate hydroxymethyltransferase, EC 2.1.2.11
   3-methyl-2-oxobutanoate + Water + 5,10-Methylenetetrahydrofolate -> 2-Dehydropantoate + 5,6,7,8-Tetrahydrofolate  (cytosol)

43. NAD kinase, EC 2.7.1.23
   ATP + Nicotinamide adenine dinucleotide -> ADP + proton + Nicotinamide adenine dinucleotide phosphate  (cytosol)
   Genes: 0000000.0.peg.971

44. NAD synthase (nh3), EC 6.3.1.5
   ATP + Deamino-NAD+ + Ammonium -> AMP + proton + Nicotinamide adenine dinucleotide + Diphosphate  (cytosol)
   Genes: 0000000.0.peg.196

45. nicotinamidase, EC 3.5.1.19
   Water + Nicotinamide -> Nicotinate + Ammonium  (cytosol)
   Genes: 0000000.0.peg.1771

46. phosphopantothenoylcysteine decarboxylase, EC 4.1.1.36
   N-((R)-4-Phosphopantothenoyl)-L-cysteine + proton -> carbon dioxide + Pantetheine 4'-phosphate  (cytosol)
   Genes: 0000000.0.peg.1082 and 0000000.0.peg.1083

47. pyridoxamine kinase, EC 4.2.3.12
   ATP + Pyridoxamine -> ADP + proton + Pyridoxamine 5'-phosphate  (cytosol)
   Genes: 0000000.0.peg.1076

48. pyridoxal kinase, EC 1.4.3.6
   ATP + Pyridoxal -> ADP + proton + Pyridoxal 5'-phosphate  (cytosol)
   Genes: 0000000.0.peg.1076

49. pyridoxine kinase, EC 3.4.2.1
   ATP + Pyridoxine -> ADP + proton + Pyridoxine 5'-phosphate  (cytosol)
   Genes: 0000000.0.peg.1076

Genes: 0000000.0.peg.343, 0000000.0.peg.928, 0000000.0.peg.101, 0000000.0.peg.579, 0000000.0.peg.1182, 0000000.0.peg.666, 0000000.0.peg.893, 0000000.0.peg.740, 0000000.0.peg.1471, 0000000.0.peg.1184, 0000000.0.peg.310, 0000000.0.peg.102, 0000000.0.peg.1383, 471872.6.peg.104, 0000000.0.peg.532, 0000000.0.peg.1620, 0000000.0.peg.270, 0000000.0.peg.847, 0000000.0.peg.1117, 0000000.0.peg.87, 0000000.0.peg.749, 0000000.0.peg.103, 0000000.0.peg.287, 0000000.0.peg.661, 0000000.0.peg.970, 0000000.0.peg.1130, 0000000.0.peg.1131, 0000000.0.peg.304, 0000000.0.peg.971, 0000000.0.peg.196, 0000000.0.peg.1771, 0000000.0.peg.894, 0000000.0.peg.1658, 0000000.0.peg.665, 0000000.0.peg.1098, 0000000.0.peg.1082, 0000000.0.peg.1083, 0000000.0.peg.1076, 0000000.0.peg.892, 0000000.0.peg.1185, 0000000.0.peg.1183, 0000000.0.peg.1381, 0000000.0.peg.967, 0000000.0.peg.1129